Pentose phosphate pathway in Oxalobacter formigenes HC 1
Subsystem of EMBL GEMs Oxalobacter formigenes HC 1, a genome-scale metabolic model of Oxalobacter formigenes HC 1. It holds 7 reactions and 7 genes.
The model file names no subsystems; reactions are grouped by the subsystem or pathway that their identifiers have in BiGG, VMH, KEGG or MetaCyc, so a group may be only a fragment of its pathway.

1. Sedoheptulose 1,7-bisphosphate D-glyceraldehyde-3-phosphate-lyase, EC 4.1.2.13
   Sedoheptulose 1,7-bisphosphate ⇌ Dihydroxyacetone phosphate + D-Erythrose 4-phosphate  (cytosol)
   Genes: fba [WP_005881140_1]

2. Transaldolase, EC 2.2.1.2
   Glyceraldehyde 3-phosphate + Sedoheptulose 7-phosphate ⇌ D-Erythrose 4-phosphate + D-Fructose 6-phosphate  (cytosol)
   Genes: tal [WP_005879412_1]

3. Transketolase, EC 2.2.1.1
   D-Erythrose 4-phosphate + D-Xylulose 5-phosphate ⇌ D-Fructose 6-phosphate + Glyceraldehyde 3-phosphate  (cytosol)
   Genes: tkt [WP_005882456_1]

4. Transketolase, EC 2.2.1.1
   Alpha-D-Ribose 5-phosphate + D-Xylulose 5-phosphate ⇌ Glyceraldehyde 3-phosphate + Sedoheptulose 7-phosphate  (cytosol)
   Genes: tkt [WP_005882456_1]

5. Glucose 6 phosphate isomerase, EC 5.3.1.9
   D-Glucose 6-phosphate ⇌ Beta D glucose 6 phosphate  (cytosol)
   Genes: pgi [WP_005879416_1]

6. Ribose-5-phosphate isomerase, EC 5.3.1.6
   Alpha-D-Ribose 5-phosphate ⇌ D-Ribulose 5-phosphate  (cytosol)
   Genes: rpiA [WP_005881236_1]

7. Ribulose 5-phosphate 3-epimerase, EC 5.1.3.1
   D-Ribulose 5-phosphate ⇌ D-Xylulose 5-phosphate  (cytosol)
   Genes: BRW83_RS05395 [WP_005880895_1] or rpe [WP_005881832_1]

Genes: fba, pgi, BRW83_RS05395, rpe, rpiA, tal, tkt